Clostridium_innocuum_HFG2 (aitorres2/Analysis-of-Metabolic-Interactions-in-a-Synthetic-Consortium-Including-Butyrogenic-Gut-Microbes): pyruvate fermentation to ethanol I
Organism: [Clostridium] innocuum
21 reactions and 2 genes.

1. Acetyl-CoA:formate C-acetyltransferase, EC 2.3.1.54
   Pyruvate + CoA => Formate + Acetyl-CoA  (cytosol)
   Genes: contig_5_73573_71342

2. acetaldehyde:NAD+ oxidoreductase (CoA-acetylating), EC 1.2.1.10
   NAD + CoA + Acetaldehyde <=> H+ + NADH + Acetyl-CoA  (cytosol)

3. Ethanol:NAD+ oxidoreductase, EC 1.1.1.1
   NAD + Ethanol <=> H+ + NADH + Acetaldehyde  (cytosol)
   Genes: contig_46_54014_52830

4. Glycerol:NAD+ oxidoreductase, EC 1.1.1.1
   NAD + Glycerol <=> H+ + NADH + D-Glyceraldehyde  (cytosol)
   Genes: contig_46_54014_52830

5. butanal:NAD+ oxidoreductase (CoA-acylating), EC 1.2.1.10
   NAD + CoA + Butanal <=> H+ + NADH + Butyryl-CoA  (cytosol)

6. Retinol:NAD+ oxidoreductase, EC 1.1.1.1
   NAD + Retinol <=> H+ + NADH + Retinal  (cytosol)
   Genes: contig_46_54014_52830

7. Propane-1,3-diol:NAD+ 1-oxidoreductase, EC 1.1.1.1
   H+ + NADH + Propanal <=> NAD + Optal  (cytosol)
   Genes: contig_46_54014_52830

8. Phenylethylalcohol:NAD+ oxidoreductase, EC 1.1.1.1
   NAD + 2-phenylethanol <=> H+ + NADH + alpha-Tolualdehyde  (cytosol)
   Genes: contig_46_54014_52830

9. 4-Hydroxyphenylethanol:NAD+ oxidoreductase, EC 1.1.1.1
   NAD + Tyrosol <=> H+ + NADH + 4-Hydroxyphenylacetaldehyde  (cytosol)
   Genes: contig_46_54014_52830

10. rxn03282, EC 1.1.1.1
   NAD + 5beta-Cholestane-3alpha,7alpha,26-triol <=> H+ + NADH + 3alpha,7alpha-Dihydroxy-5beta-cholestan-26-al  (cytosol)
   Genes: contig_46_54014_52830

11. 3,4-Dihydroxyphenylethyleneglycol:NAD+ oxidoreductase, EC 1.1.1.1
   NAD + 3,4-Dihydroxyphenylethyleneglycol <=> H+ + NADH + 3,4-Dihydroxymandelaldehyde  (cytosol)
   Genes: contig_46_54014_52830

12. 3-Methylbutanol:NAD(P) oxidoreductase, EC 1.1.1.1
   NAD + Isoamyl alcohol <=> H+ + NADH + 3-Methylbutanal  (cytosol)
   Genes: contig_46_54014_52830

13. 1-hydroxymethylnaphthalene:NAD+ oxidoreductase, EC 1.1.1.1
   NAD + 1-Naphthalenemethanol <=> H+ + NADH + 1-Naphthaldehyde  (cytosol)
   Genes: contig_46_54014_52830

14. (2-naphthyl)methanol:NAD+ oxidoreductase, EC 1.1.1.1
   NAD + (2-Naphthyl)methanol <=> H+ + NADH + 2-Naphthaldehyde  (cytosol)
   Genes: contig_46_54014_52830

15. propanoyl-CoA:formate C-propanoyltransferase, EC 2.3.1.54
   CoA + 2-Oxobutyrate => Formate + Propionyl-CoA  (cytosol)
   Genes: contig_5_73573_71342

16. Trichloroethanol:NAD+ oxidoreductase, EC 1.1.1.1
   H+ + NADH + Chloral hydrate => H2O + NAD + Trichloroethanol  (cytosol)
   Genes: contig_46_54014_52830

17. alcophosphamide:NAD+ oxidoreductase, EC 1.1.1.1
   H+ + NADH + Aldophosphamide <=> NAD + Alcophosphamide  (cytosol)
   Genes: contig_46_54014_52830

18. 2-phenyl-1,3-propanediol monocarbamate:NAD+ oxidoreductase, EC 1.1.1.1
   NAD + 2-Phenyl-1,3-propanediol monocarbamate <=> H+ + NADH + 3-Carbamoyl-2-phenylpropionaldehyde  (cytosol)
   Genes: contig_46_54014_52830

19. 4-hydroxy-5-phenyltetrahydro-1,3-oxazin-2-one:NAD+ oxidoreductase, EC 1.1.1.1
   NAD + 4-Hydroxy-5-phenyltetrahydro-1,3-oxazin-2-one <=> H+ + NADH + 5-Phenyl-1,3-oxazinane-2,4-dione  (cytosol)
   Genes: contig_46_54014_52830

20. trans-3-Chloro-2-propene-1-ol:NAD+ oxidoreductase, EC 1.1.1.1
   NAD + trans-3-Chloro-2-propene-1-ol <=> H+ + NADH + 3-Chloroallyl aldehyde  (cytosol)
   Genes: contig_46_54014_52830

21. cis-3-Chloro-2-propene-1-ol:NAD+ oxidoreductase, EC 1.1.1.1
   NAD + cis-3-Chloro-2-propene-1-ol <=> H+ + NADH + cis-3-Chloroallyl aldehyde  (cytosol)
   Genes: contig_46_54014_52830